A KEGG organism pathway
Organism: Brucella canis HSK A52141 (Prokaryotes > Bacteria > Alphaproteobacteria > Brucella)
Derived from the reference map by orthology, which does not show that the pathway is active here.

[Reaction sequence 1 (genes listed for only part of it)]
(1) Palmitoyl-CoA => trans-Hexadec-2-enoyl-CoA. Palmitoyl-CoA + FAD <=> trans-Hexadec-2-enoyl-CoA + FADH2 (R01279, EC 1.3.8.7). Catalysed by acyl-CoA dehydrogenase: BCA52141_II0065.
(2) trans-Hexadec-2-enoyl-CoA <=> (S)-3-Hydroxyhexadecanoyl-CoA. (S)-3-Hydroxyhexadecanoyl-CoA <=> trans-Hexadec-2-enoyl-CoA + H2O (R04738, EC 4.2.1.17). Catalysed by enoyl-CoA hydratase: BCA52141_I1702, BCA52141_II0889, BCA52141_II1441; 3-hydroxyacyl-CoA dehydrogenase / enoyl-CoA hydratase / 3-hydroxybutyryl-CoA epimerase: BCA52141_II0074.
(3) (S)-3-Hydroxyhexadecanoyl-CoA <=> 3-Oxopalmitoyl-CoA. (S)-3-Hydroxyhexadecanoyl-CoA + NAD+ <=> 3-Oxopalmitoyl-CoA + NADH + H+ (R04737, EC 1.1.1.35). Catalysed by 3-hydroxyacyl-CoA dehydrogenase / enoyl-CoA hydratase / 3-hydroxybutyryl-CoA epimerase: BCA52141_II0074.
(4) 3-Oxopalmitoyl-CoA <=> Tetradecanoyl-CoA + Acetyl-CoA. Reaction R03991. No gene is listed for this step.
(5) Tetradecanoyl-CoA => trans-Tetradec-2-enoyl-CoA. Tetradecanoyl-CoA + FAD <=> trans-Tetradec-2-enoyl-CoA + FADH2 (R03990, EC 1.3.8.7). Catalysed by acyl-CoA dehydrogenase: BCA52141_II0065.
(6) trans-Tetradec-2-enoyl-CoA <=> (S)-3-Hydroxytetradecanoyl-CoA. (S)-3-Hydroxytetradecanoyl-CoA <=> trans-Tetradec-2-enoyl-CoA + H2O (R04740, EC 4.2.1.17). Catalysed by enoyl-CoA hydratase: BCA52141_I1702, BCA52141_II0889, BCA52141_II1441; 3-hydroxyacyl-CoA dehydrogenase / enoyl-CoA hydratase / 3-hydroxybutyryl-CoA epimerase: BCA52141_II0074.
(7) (S)-3-Hydroxytetradecanoyl-CoA <=> 3-Oxotetradecanoyl-CoA. (S)-3-Hydroxytetradecanoyl-CoA + NAD+ <=> 3-Oxotetradecanoyl-CoA + NADH (R04739, EC 1.1.1.35). Catalysed by 3-hydroxyacyl-CoA dehydrogenase / enoyl-CoA hydratase / 3-hydroxybutyryl-CoA epimerase: BCA52141_II0074.
(8) 3-Oxotetradecanoyl-CoA <=> Lauroyl-CoA + Acetyl-CoA. Reaction R03858. No gene is listed for this step.
(9) Lauroyl-CoA => 2-trans-Dodecenoyl-CoA. Lauroyl-CoA + FAD <=> 2-trans-Dodecenoyl-CoA + FADH2 (R03857, EC 1.3.8.7). Catalysed by acyl-CoA dehydrogenase: BCA52141_II0065.
(10) 2-trans-Dodecenoyl-CoA <=> (S)-3-Hydroxydodecanoyl-CoA. (S)-3-Hydroxydodecanoyl-CoA <=> 2-trans-Dodecenoyl-CoA + H2O (R04170, EC 4.2.1.17). Catalysed by enoyl-CoA hydratase: BCA52141_I1702, BCA52141_II0889, BCA52141_II1441; 3-hydroxyacyl-CoA dehydrogenase / enoyl-CoA hydratase / 3-hydroxybutyryl-CoA epimerase: BCA52141_II0074.
(11) (S)-3-Hydroxydodecanoyl-CoA <=> 3-Oxododecanoyl-CoA. (S)-3-Hydroxydodecanoyl-CoA + NAD+ <=> 3-Oxododecanoyl-CoA + NADH + H+ (R04741, EC 1.1.1.35). Catalysed by 3-hydroxyacyl-CoA dehydrogenase / enoyl-CoA hydratase / 3-hydroxybutyryl-CoA epimerase: BCA52141_II0074.
(12) 3-Oxododecanoyl-CoA <=> Decanoyl-CoA + Acetyl-CoA. Reaction R04742. No gene is listed for this step.
(13) Decanoyl-CoA => trans-Dec-2-enoyl-CoA. Decanoyl-CoA + FAD <=> trans-Dec-2-enoyl-CoA + FADH2 (R04754, EC 1.3.8.7). Catalysed by acyl-CoA dehydrogenase: BCA52141_II0065.
(14) trans-Dec-2-enoyl-CoA <=> (S)-Hydroxydecanoyl-CoA. (S)-Hydroxydecanoyl-CoA <=> trans-Dec-2-enoyl-CoA + H2O (R04744, EC 4.2.1.17). Catalysed by enoyl-CoA hydratase: BCA52141_I1702, BCA52141_II0889, BCA52141_II1441; 3-hydroxyacyl-CoA dehydrogenase / enoyl-CoA hydratase / 3-hydroxybutyryl-CoA epimerase: BCA52141_II0074.
(15) (S)-Hydroxydecanoyl-CoA <=> 3-Oxodecanoyl-CoA. Reaction R04743. No gene is listed for this step.
(16) 3-Oxodecanoyl-CoA <=> Octanoyl-CoA + Acetyl-CoA. Reaction R03778. No gene is listed for this step.
(17) Octanoyl-CoA => trans-Oct-2-enoyl-CoA. Octanoyl-CoA + FAD <=> trans-Oct-2-enoyl-CoA + FADH2 (R03777, EC 1.3.8.7). Catalysed by acyl-CoA dehydrogenase: BCA52141_II0065.
(18) trans-Oct-2-enoyl-CoA <=> (S)-3-Hydroxyoctanoyl-CoA. (S)-3-Hydroxyoctanoyl-CoA <=> trans-Oct-2-enoyl-CoA + H2O (R04746, EC 4.2.1.17). Catalysed by enoyl-CoA hydratase: BCA52141_I1702, BCA52141_II0889, BCA52141_II1441; 3-hydroxyacyl-CoA dehydrogenase / enoyl-CoA hydratase / 3-hydroxybutyryl-CoA epimerase: BCA52141_II0074.
(19) (S)-3-Hydroxyoctanoyl-CoA <=> 3-Oxooctanoyl-CoA. (S)-3-Hydroxyoctanoyl-CoA + NAD+ <=> 3-Oxooctanoyl-CoA + NADH + H+ (R04745, EC 1.1.1.35). Catalysed by 3-hydroxyacyl-CoA dehydrogenase / enoyl-CoA hydratase / 3-hydroxybutyryl-CoA epimerase: BCA52141_II0074.
(20) 3-Oxooctanoyl-CoA <=> Hexanoyl-CoA + Acetyl-CoA. Reaction R04747. No gene is listed for this step.
(21) Hexanoyl-CoA => trans-Hex-2-enoyl-CoA. Hexanoyl-CoA + FAD <=> trans-Hex-2-enoyl-CoA + FADH2 (R04751, EC 1.3.8.1, 1.3.8.7). Catalysed by butyryl-CoA dehydrogenase: BCA52141_II0554; acyl-CoA dehydrogenase: BCA52141_II0065.
(22) trans-Hex-2-enoyl-CoA <=> (S)-Hydroxyhexanoyl-CoA. (S)-Hydroxyhexanoyl-CoA <=> trans-Hex-2-enoyl-CoA + H2O (R04749, EC 4.2.1.17). Catalysed by enoyl-CoA hydratase: BCA52141_I1702, BCA52141_II0889, BCA52141_II1441; 3-hydroxyacyl-CoA dehydrogenase / enoyl-CoA hydratase / 3-hydroxybutyryl-CoA epimerase: BCA52141_II0074.
(23) (S)-Hydroxyhexanoyl-CoA <=> 3-Oxohexanoyl-CoA. (S)-Hydroxyhexanoyl-CoA + NAD+ <=> 3-Oxohexanoyl-CoA + NADH + H+ (R04748, EC 1.1.1.35). Catalysed by 3-hydroxyacyl-CoA dehydrogenase / enoyl-CoA hydratase / 3-hydroxybutyryl-CoA epimerase: BCA52141_II0074.
(24) 3-Oxohexanoyl-CoA <=> Butanoyl-CoA + Acetyl-CoA. Acetyl-CoA + Butanoyl-CoA <=> CoA + 3-Oxohexanoyl-CoA (R01177, EC 2.3.1.9). Catalysed by acetyl-CoA C-acetyltransferase: BCA52141_I2367, BCA52141_II0072, BCA52141_II0551.
(25) Butanoyl-CoA => Crotonoyl-CoA. Butanoyl-CoA + FAD <=> FADH2 + Crotonoyl-CoA (R01175, EC 1.3.8.1, 1.3.8.7). Catalysed by butyryl-CoA dehydrogenase: BCA52141_II0554; acyl-CoA dehydrogenase: BCA52141_II0065.
(26) Crotonoyl-CoA <=> (S)-3-Hydroxybutanoyl-CoA. (S)-3-Hydroxybutanoyl-CoA <=> Crotonoyl-CoA + H2O (R03026, EC 4.2.1.17). Catalysed by enoyl-CoA hydratase: BCA52141_I1702, BCA52141_II0889, BCA52141_II1441; 3-hydroxyacyl-CoA dehydrogenase / enoyl-CoA hydratase / 3-hydroxybutyryl-CoA epimerase: BCA52141_II0074.
(27) (S)-3-Hydroxybutanoyl-CoA <=> Acetoacetyl-CoA. (S)-3-Hydroxybutanoyl-CoA + NAD+ <=> Acetoacetyl-CoA + NADH + H+ (R01975, EC 1.1.1.35). Catalysed by 3-hydroxyacyl-CoA dehydrogenase / enoyl-CoA hydratase / 3-hydroxybutyryl-CoA epimerase: BCA52141_II0074.
(28) Acetoacetyl-CoA <=> Acetyl-CoA. 2 Acetyl-CoA <=> CoA + Acetoacetyl-CoA (R00238, EC 2.3.1.9). Catalysed by acetyl-CoA C-acetyltransferase: BCA52141_I2367, BCA52141_II0072, BCA52141_II0551.

[Further reactions]
* Hexadecanoic acid <=> Palmitoyl-CoA. ATP + Hexadecanoic acid + CoA <=> AMP + Palmitoyl-CoA + Diphosphate (R01280, EC 6.2.1.3). Catalysed by long-chain-fatty-acid---CoA ligase: BCA52141_I1221.
* (S)-3-Hydroxybutanoyl-CoA <=> (R)-3-Hydroxybutanoyl-CoA (R03276, EC 5.1.2.3). Catalysed by 3-hydroxyacyl-CoA dehydrogenase / enoyl-CoA hydratase / 3-hydroxybutyryl-CoA epimerase: BCA52141_II0074.
* Glutaryl-CoA => Crotonoyl-CoA. Glutaryl-CoA + FAD <=> FADH2 + Crotonoyl-CoA + CO2 (R02487, EC 1.3.8.6). Catalysed by glutaryl-CoA dehydrogenase: BCA52141_I3439.
* Primary alcohol <=> Aldehyde. Primary alcohol + NAD+ <=> Aldehyde + NADH + H+ (R00623, EC 1.1.1.1). Catalysed by S-(hydroxymethyl)glutathione dehydrogenase / alcohol dehydrogenase: BCA52141_I1480; alcohol dehydrogenase, propanol-preferring: BCA52141_I0035, BCA52141_I1365.
* Aldehyde <=> Fatty acid. Aldehyde + NAD+ + H2O <=> Fatty acid + NADH + H+ (R00631, EC 1.2.1.3). Catalysed by aldehyde dehydrogenase (NAD+): BCA52141_II1550.
* Oxidized rubredoxin => Reduced rubredoxin. 2 Reduced rubredoxin + NAD+ + H+ <=> 2 Oxidized rubredoxin + NADH (R02000, EC 1.18.1.3). Catalysed by 3-phenylpropionate/trans-cinnamate dioxygenase ferredoxin reductase component: BCA52141_II0179.

This pathway is Fatty acid degradation - Brucella canis HSK A52141.
KEGG pathway bsk00071
Class: Metabolism > Lipid metabolism

[Modules complete in this genome]
* beta-Oxidation, acyl-CoA synthesis (M00086)
